One subsystem of Path2Models BMID000000141962, a genome-scale metabolic model of Rothia mucilaginosa (strain DY-18): 1 reaction and 1 gene.
The model assigns no subsystems; reactions are grouped by the KEGG pathway of their KEGG reaction, so a group may be only a fragment of its pathway. Arrows are two-way because the pipeline did not curate directions.

1. Acetyl-CoA:carbon-dioxide ligase (ADP-forming), EC 6.4.1.2
   H(+) + malonyl-CoA(5-) + ADP + phosphate <=> acetyl-CoA(4-) + ATP + bicarbonate  (intracellular)
   Genes: RMDY18_15480

Subsystem: Tetracycline biosynthesis